Aminoacyl-tRNA biosynthesis - Streptomyces malaysiensis subsp. malaysiensis DSM 4137
KEGG pathway smal00970
Organism: Streptomyces malaysiensis subsp. malaysiensis DSM 4137 (Prokaryotes > Bacteria > Actinomycetota > Streptomyces)
Projected from a reference pathway through KEGG orthologs, so not all of it need apply to this organism.
Class: Genetic Information Processing > Translation

Reactions:
- L-Tyrosine => L-Tyrosyl-tRNA(Tyr). ATP + L-Tyrosine + tRNA(Tyr) <=> AMP + Diphosphate + L-Tyrosyl-tRNA(Tyr) (R02918, EC 6.1.1.1). Catalysed by tyrosyl-tRNA synthetase: SMALA_1778.
- L-Alanine => L-Alanyl-tRNA. ATP + L-Alanine + tRNA(Ala) <=> AMP + Diphosphate + L-Alanyl-tRNA (R03038, EC 6.1.1.7). Catalysed by alanyl-tRNA synthetase: SMALA_6520.
- L-Arginine => L-Arginyl-tRNA(Arg). ATP + L-Arginine + tRNA(Arg) <=> AMP + Diphosphate + L-Arginyl-tRNA(Arg) (R03646, EC 6.1.1.19). Catalysed by arginyl-tRNA synthetase: SMALA_4312.
- L-Asparaginyl-tRNA(Asn) => L-Aspartyl-tRNA(Asn). L-Asparaginyl-tRNA(Asn) + L-Glutamate + Orthophosphate + ADP <=> L-Aspartyl-tRNA(Asn) + L-Glutamine + ATP + H2O (R04212, EC 6.3.5.6). Catalysed by aspartyl-tRNA(Asn)/glutamyl-tRNA(Gln) amidotransferase subunit A: SMALA_5469, SMALA_2885, SMALA_8037, SMALA_0054, SMALA_7678; aspartyl-tRNA(Asn)/glutamyl-tRNA(Gln) amidotransferase subunit B: SMALA_5471; aspartyl-tRNA(Asn)/glutamyl-tRNA(Gln) amidotransferase subunit C: SMALA_5468.
- L-Cysteine => L-Cysteinyl-tRNA(Cys). ATP + L-Cysteine + tRNA(Cys) <=> AMP + Diphosphate + L-Cysteinyl-tRNA(Cys) (R03650, EC 6.1.1.16). Catalysed by cysteinyl-tRNA synthetase: SMALA_3496.
- Glutaminyl-tRNA => L-Glutamyl-tRNA(Gln). Glutaminyl-tRNA + L-Glutamate + Orthophosphate + ADP <=> L-Glutamyl-tRNA(Gln) + L-Glutamine + ATP + H2O (R03905, EC 6.3.5.7). Catalysed by aspartyl-tRNA(Asn)/glutamyl-tRNA(Gln) amidotransferase subunit A: SMALA_5469, SMALA_2885, SMALA_8037, SMALA_0054, SMALA_7678; aspartyl-tRNA(Asn)/glutamyl-tRNA(Gln) amidotransferase subunit B: SMALA_5471; aspartyl-tRNA(Asn)/glutamyl-tRNA(Gln) amidotransferase subunit C: SMALA_5468.
- Glycine => Glycyl-tRNA(Gly). ATP + Glycine + tRNA(Gly) <=> AMP + Diphosphate + Glycyl-tRNA(Gly) (R03654, EC 6.1.1.14). Catalysed by glycyl-tRNA synthetase: SMALA_2515.
- L-Histidine => L-Histidyl-tRNA(His). ATP + L-Histidine + tRNA(His) <=> AMP + Diphosphate + L-Histidyl-tRNA(His) (R03655, EC 6.1.1.21). Catalysed by histidyl-tRNA synthetase: SMALA_6509.
- L-Isoleucine => L-Isoleucyl-tRNA(Ile). ATP + L-Isoleucine + tRNA(Ile) <=> AMP + Diphosphate + L-Isoleucyl-tRNA(Ile) (R03656, EC 6.1.1.5). Catalysed by isoleucyl-tRNA synthetase: SMALA_2008.
- L-Leucine => L-Leucyl-tRNA. ATP + L-Leucine + tRNA(Leu) <=> AMP + Diphosphate + L-Leucyl-tRNA (R03657, EC 6.1.1.4). Catalysed by leucyl-tRNA synthetase: SMALA_2583.
- L-Lysine => L-Lysyl-tRNA. ATP + L-Lysine + tRNA(Lys) <=> AMP + Diphosphate + L-Lysyl-tRNA (R03658, EC 6.1.1.6). Catalysed by lysyl-tRNA synthetase, class I: SMALA_4313; lysyl-tRNA synthetase, class II: SMALA_3576.
- L-Methionine => L-Methionyl-tRNA. ATP + L-Methionine + tRNA(Met) <=> AMP + Diphosphate + L-Methionyl-tRNA (R03659, EC 6.1.1.10). Catalysed by methionyl-tRNA synthetase: SMALA_8334, SMALA_3986.
- L-Methionyl-tRNA + 10-Formyltetrahydrofolate <=> Tetrahydrofolate + N-Formylmethionyl-tRNA (R03940, EC 2.1.2.9). Catalysed by methionyl-tRNA formyltransferase: SMALA_7817, SMALA_6547.
- L-Phenylalanine => L-Phenylalanyl-tRNA(Phe). ATP + L-Phenylalanine + tRNA(Phe) <=> AMP + Diphosphate + L-Phenylalanyl-tRNA(Phe) (R03660, EC 6.1.1.20). Catalysed by phenylalanyl-tRNA synthetase alpha chain: SMALA_6389; phenylalanyl-tRNA synthetase beta chain: SMALA_6390.
- L-Proline => L-Prolyl-tRNA(Pro). ATP + L-Proline + tRNA(Pro) <=> AMP + Diphosphate + L-Prolyl-tRNA(Pro) (R03661, EC 6.1.1.15). Catalysed by prolyl-tRNA synthetase: SMALA_5559, SMALA_5619.
- L-Serine => L-Seryl-tRNA(Ser). ATP + L-Serine + tRNA(Ser) <=> AMP + Diphosphate + L-Seryl-tRNA(Ser) (R03662, EC 6.1.1.11). Catalysed by seryl-tRNA synthetase: SMALA_3815.
- L-Threonine => L-Threonyl-tRNA(Thr). ATP + L-Threonine + tRNA(Thr) <=> AMP + Diphosphate + L-Threonyl-tRNA(Thr) (R03663, EC 6.1.1.3). Catalysed by threonyl-tRNA synthetase: SMALA_6487, SMALA_2299.
- L-Tryptophan => L-Tryptophanyl-tRNA(Trp). ATP + L-Tryptophan + tRNA(Trp) <=> AMP + Diphosphate + L-Tryptophanyl-tRNA(Trp) (R03664, EC 6.1.1.2). Catalysed by tryptophanyl-tRNA synthetase: SMALA_3315, SMALA_4291.
- L-Valine => L-Valyl-tRNA(Val). ATP + L-Valine + tRNA(Val) <=> AMP + Diphosphate + L-Valyl-tRNA(Val) (R03665, EC 6.1.1.9). Catalysed by valyl-tRNA synthetase: SMALA_2615.
- L-Aspartate => L-Aspartyl-tRNA(Asp). tRNA(Asp) + L-Aspartate + ATP <=> L-Aspartyl-tRNA(Asp) + Diphosphate + AMP (R05577, EC 6.1.1.12). Catalysed by aspartyl-tRNA synthetase: SMALA_3983.
- L-Glutamate => L-Glutamyl-tRNA(Glu). tRNA(Glu) + L-Glutamate + ATP <=> L-Glutamyl-tRNA(Glu) + Diphosphate + AMP (R05578, EC 6.1.1.17). Catalysed by glutamyl-tRNA synthetase: SMALA_5513.
- L-Serine => L-Seryl-tRNA(Sec). ATP + L-Serine + tRNA(Sec) <=> AMP + Diphosphate + L-Seryl-tRNA(Sec) (R08218, EC 6.1.1.11). Catalysed by seryl-tRNA synthetase: SMALA_3815.

Other genes on the map:
- SMALA_t009: tRNA-Ala [K14218]
- SMALA_t010: tRNA-Ala [K14218]
- SMALA_t047: tRNA-Ala [K14218]
- SMALA_t031: tRNA-Ala [K14218]
- SMALA_t013: tRNA-Arg [K14219]
- SMALA_t027: tRNA-Arg [K14219]
- SMALA_t046: tRNA-Arg [K14219]
- SMALA_t051: tRNA-Arg [K14219]
- SMALA_t008: tRNA-Asn [K14220]
- SMALA_t007: tRNA-Asn [K14220]
- SMALA_t037: tRNA-Asp [K14221]
- SMALA_t039: tRNA-Asp [K14221]
- SMALA_t062: tRNA-Cys [K14222]
- SMALA_t019: tRNA-Cys [K14222]
- SMALA_t048: tRNA-Gln [K14223]
- SMALA_t052: tRNA-Gln [K14223]
- SMALA_t055: tRNA-Gln [K14223]
- SMALA_t040: tRNA-Glu [K14224]
- SMALA_t054: tRNA-Glu [K14224]
- SMALA_t053: tRNA-Glu [K14224]
- SMALA_t056: tRNA-Glu [K14224]
- SMALA_t063: tRNA-Gly [K14225]
- SMALA_t035: tRNA-Gly [K14225]
- SMALA_t033: tRNA-Gly [K14225]
- SMALA_t034: tRNA-Gly [K14225]
- SMALA_t012: tRNA-Gly [K14225]
- SMALA_t036: tRNA-Gly [K14225]
- SMALA_t014: tRNA-His [K14226]
- SMALA_t030: tRNA-Ile [K14227]
- SMALA_t003: tRNA-Leu [K14228]
- SMALA_t004: tRNA-Leu [K14228]
- SMALA_t018: tRNA-Leu [K14228]
- SMALA_t020: tRNA-Leu [K14228]
- SMALA_t032: tRNA-Leu [K14228]
- SMALA_t058: tRNA-Leu [K14228]
- SMALA_t015: tRNA-Lys [K14229]
- SMALA_t016: tRNA-Lys [K14229]
- SMALA_t041: tRNA-Lys [K14229]
- SMALA_t017: tRNA-Lys [K14229]
- SMALA_t006: tRNA-Met [K14230]
- SMALA_t049: tRNA-Met [K14230]
- SMALA_t050: tRNA-Met [K14230]
- SMALA_t026: tRNA-Met [K14230]
- SMALA_t044: tRNA-Met [K14230]
- SMALA_t038: tRNA-Phe [K14231]
- SMALA_t011: tRNA-Pro [K14232]
- SMALA_t023: tRNA-Pro [K14232]
- SMALA_t002: tRNA-Pro [K14232]
- SMALA_t025: tRNA-Ser [K14233]
- SMALA_t024: tRNA-Ser [K14233]
- SMALA_t028: tRNA-Ser [K14233]
- SMALA_t029: tRNA-Ser [K14233]
- SMALA_t043: tRNA-Thr [K14234]
- SMALA_t021: tRNA-Thr [K14234]
- SMALA_t022: tRNA-Thr [K14234]
- SMALA_t057: tRNA-Thr [K14234]
- SMALA_t045: tRNA-Trp [K14235]
- SMALA_t042: tRNA-Tyr [K14236]
- SMALA_t005: tRNA-Val [K14237]
- SMALA_t060: tRNA-Val [K14237]
- SMALA_t061: tRNA-Val [K14237]
- SMALA_t065: tRNA-Val [K14237]
- SMALA_t064: tRNA-Val [K14237]
- SMALA_t059: tRNA-Val [K14237]
